iFLAV (SBGlab/iFLAV): Alternate Carbon
Organism: Pseudomonas putida KT2440
3 reactions and 2 genes.
The model file names no subsystems; reactions are grouped by the subsystem or pathway that their identifiers have in BiGG, VMH, KEGG or MetaCyc, so a group may be only a fragment of its pathway.

1. aconitate isomerase spontaneous, EC 5.3.3.7
   trans_Aconitate ⇌ cis_Aconitate  (cytosol)

2. Trans aconitate methyltransferase, EC 2.1.1.144
   trans_Aconitate + S Adenosyl L methionine → E 3 carboxy 2 pentenedioate 6 methyl ester + S Adenosyl L homocysteine  (cytosol)
   Genes: PP_2545

3. Manose epimerase
   D_Mannose ⇌ D_Glucose  (cytosol)
   Genes: PP_1014